Pathway: Metabolic pathways - Methylobacterium durans (part 3 of 7)
KEGG pathway mets01100
Organism: Methylobacterium durans (Prokaryotes > Bacteria > Alphaproteobacteria > Methylobacterium)
Derived from the reference map by orthology, which does not show that the pathway is active here.

Tetrahydrofolate biosynthesis, GTP => THF (module M00126, partly present)
Step 1: GTP <=> Formamidopyrimidine nucleoside triphosphate. Reaction R00428 (folE), as in step 1 of module M00988.
Step 2: Formamidopyrimidine nucleoside triphosphate <=> 2,5-Diaminopyrimidine nucleoside triphosphate. Reaction R05046 (folE), as in step 2 of module M00988.
Step 3: 2,5-Diaminopyrimidine nucleoside triphosphate <=> 2,5-Diamino-6-(5'-triphosphoryl-3',4'-trihydroxy-2'-oxopentyl)-amino-4-oxopyrimidine. Reaction R05048 (folE), as in step 3 of module M00988.
Step 4: 2,5-Diamino-6-(5'-triphosphoryl-3',4'-trihydroxy-2'-oxopentyl)-amino-4-oxopyrimidine <=> 7,8-Dihydroneopterin 3'-triphosphate. Reaction R04639 (folE), as in step 4 of module M00988.
Step 5: 7,8-Dihydroneopterin 3'-triphosphate <=> Dihydroneopterin phosphate. Reaction R04638. No gene is listed for this step.
Step 6: Dihydroneopterin phosphate <=> 7,8-Dihydroneopterin. Reaction R04621. No gene is listed for this step.
Step 7: 7,8-Dihydroneopterin <=> 6-(Hydroxymethyl)-7,8-dihydropterin. 7,8-Dihydroneopterin <=> Glycolaldehyde + 6-(Hydroxymethyl)-7,8-dihydropterin (R03504, EC 4.1.2.25). Catalysed by 7,8-dihydroneopterin aldolase/epimerase/oxygenase: folB (DK389_20565).
Step 8: 6-(Hydroxymethyl)-7,8-dihydropterin <=> 6-Hydroxymethyl-7,8-dihydropterin diphosphate. ATP + 6-(Hydroxymethyl)-7,8-dihydropterin <=> AMP + 6-Hydroxymethyl-7,8-dihydropterin diphosphate (R03503, EC 2.7.6.3). Catalysed by 2-amino-4-hydroxy-6-hydroxymethyldihydropteridine diphosphokinase: folK (DK389_20560).
Step 9: From the product of step 7: 6-(Hydroxymethyl)-7,8-dihydropterin <=> Dihydropteroate. 6-(Hydroxymethyl)-7,8-dihydropterin + 4-Aminobenzoate <=> Dihydropteroate + H2O (R03066, EC 2.5.1.15). Catalysed by dihydropteroate synthase: folP (DK389_20570).
Step 10: From the product of step 8: 6-Hydroxymethyl-7,8-dihydropterin diphosphate <=> Dihydropteroate. 6-Hydroxymethyl-7,8-dihydropterin diphosphate + 4-Aminobenzoate <=> Diphosphate + Dihydropteroate (R03067, EC 2.5.1.15). Catalysed by dihydropteroate synthase: folP.
Step 11: Dihydropteroate <=> Dihydrofolate. ATP + Dihydropteroate + L-Glutamate <=> ADP + Orthophosphate + Dihydrofolate (R02237, EC 6.3.2.12, 6.3.2.17). Catalysed by dihydrofolate synthase / folylpolyglutamate synthase: DK389_12945.
Step 12: Dihydrofolate <=> Tetrahydrofolate. Tetrahydrofolate + NAD+ <=> Dihydrofolate + NADH + H+ (R00936, EC 1.5.1.3). Catalysed by dihydrofolate reductase: DK389_17075. Alternatively: Tetrahydrofolate + NADP+ <=> Dihydrofolate + NADPH + H+ (R00939, EC 1.5.1.3). Catalysed by dihydrofolate reductase: DK389_17075.

Citrate cycle (TCA cycle, Krebs cycle) (module M00009, partly present)
Step 1: Acetyl-CoA + Oxaloacetate <=> Citrate. Reaction R00351 (gltA), as in step 1 of module M00010.
Step 2: Citrate <=> Isocitrate. Reaction R01325 (acnA), as in step 2 of module M00010. Then: Reaction R01900 (acnA), as in step 2 of module M00010. Alternatively: Reaction R01324 (acnA), as in step 2 of module M00010.
Step 3: Isocitrate <=> 2-Oxoglutarate. Reaction R01899 (DK389_18510), as in step 3 of module M00010. Then: Reaction R00268 (DK389_18510), as in step 3 of module M00010. Alternatively: Reaction R00267 (DK389_18510), as in step 3 of module M00010.
Step 4: 2-Oxoglutarate + Enzyme N6-(lipoyl)lysine => [Dihydrolipoyllysine-residue succinyltransferase] S-succinyldihydrolipoyllysine. 2-Oxoglutarate + Thiamin diphosphate <=> 3-Carboxy-1-hydroxypropyl-ThPP + CO2 (R00621, EC 1.2.4.2). Catalysed by 2-oxoglutarate dehydrogenase E1 component: sucA (DK389_12415). Then: 3-Carboxy-1-hydroxypropyl-ThPP + Enzyme N6-(lipoyl)lysine <=> [Dihydrolipoyllysine-residue succinyltransferase] S-succinyldihydrolipoyllysine + Thiamin diphosphate (R03316, EC 1.2.4.2). Catalysed by 2-oxoglutarate dehydrogenase E1 component: sucA. Alternatively: 2-Oxoglutarate + Enzyme N6-(lipoyl)lysine <=> [Dihydrolipoyllysine-residue succinyltransferase] S-succinyldihydrolipoyllysine + CO2 (R01700, EC 1.2.4.2). Catalysed by 2-oxoglutarate dehydrogenase E1 component: sucA.
Step 5: [Dihydrolipoyllysine-residue succinyltransferase] S-succinyldihydrolipoyllysine => Succinyl-CoA + Enzyme N6-(dihydrolipoyl)lysine. Succinyl-CoA + Enzyme N6-(dihydrolipoyl)lysine <=> CoA + [Dihydrolipoyllysine-residue succinyltransferase] S-succinyldihydrolipoyllysine (R02570, EC 2.3.1.61). Catalysed by 2-oxoglutarate dehydrogenase E2 component (dihydrolipoamide succinyltransferase): DK389_12425.
Step 6: Enzyme N6-(dihydrolipoyl)lysine <=> Enzyme N6-(lipoyl)lysine. Enzyme N6-(dihydrolipoyl)lysine + NAD+ <=> Enzyme N6-(lipoyl)lysine + NADH + H+ (R07618, EC 1.8.1.4). Catalysed by dihydrolipoyl dehydrogenase: DK389_01125, DK389_12430, lpdA.
Step 7: Succinyl-CoA <=> Succinate. ATP + Succinate + CoA <=> ADP + Orthophosphate + Succinyl-CoA (R00405, EC 6.2.1.5). Catalysed by succinyl-CoA synthetase alpha subunit: DK389_10335, DK389_25445, DK389_30395; succinyl-CoA synthetase beta subunit: DK389_10330, DK389_12405, DK389_25450, DK389_30400.
Step 8: Succinate <=> Fumarate. Quinone + Succinate <=> Hydroquinone + Fumarate (R02164, EC 1.3.5.1). Catalysed by succinate dehydrogenase flavoprotein subunit: DK389_29980; succinate dehydrogenase iron-sulfur subunit: DK389_29975; succinate dehydrogenase cytochrome b subunit: sdhC (DK389_29990); succinate dehydrogenase membrane anchor subunit: sdhD (DK389_29985).
Step 9: Fumarate <=> (S)-Malate. (S)-Malate <=> Fumarate + H2O (R01082, EC 4.2.1.2). Catalysed by fumarate hydratase, class II: fumC (DK389_17045).
Step 10: (S)-Malate <=> Oxaloacetate. Reaction R00342 or R00361. No gene is listed for this step.

Cobalamin biosynthesis, aerobic, uroporphyrinogen III => precorrin 2 => cobyrinate a,c-diamide (module M00925, partly present)
Step 1: Uroporphyrinogen III <=> Precorrin 2. 2 S-Adenosyl-L-methionine + Uroporphyrinogen III <=> 2 S-Adenosyl-L-homocysteine + Precorrin 2 (R03194, EC 2.1.1.107). Catalysed by uroporphyrin-III C-methyltransferase / precorrin-2 dehydrogenase / sirohydrochlorin ferrochelatase: cobA (DK389_29700).
Step 2: Precorrin 2 <=> Precorrin 3A. S-Adenosyl-L-methionine + Precorrin 2 <=> S-Adenosyl-L-homocysteine + Precorrin 3A + H+ (R03948, EC 2.1.1.130). Catalysed by precorrin-2/cobalt-factor-2 C20-methyltransferase: DK389_14505.
Step 3: Precorrin 3A <=> Precorrin 3B. Precorrin 3A + Oxygen + NADH + H+ <=> Precorrin 3B + NAD+ + H2O (R05217, EC 1.14.13.83). Catalysed by precorrin-3B synthase: cobG (DK389_14515).
Step 4: Precorrin 3B <=> Precorrin 4. S-Adenosyl-L-methionine + Precorrin 3B <=> S-Adenosyl-L-homocysteine + Precorrin 4 (R05180, EC 2.1.1.131). Catalysed by precorrin-3B C17-methyltransferase / cobalt-factor III methyltransferase: cobJ (DK389_14500).
Step 5: Precorrin 4 <=> Precorrin 5. S-Adenosyl-L-methionine + Precorrin 4 <=> S-Adenosyl-L-homocysteine + Precorrin 5 (R05181, EC 2.1.1.133). Catalysed by precorrin-4/cobalt-precorrin-4 C11-methyltransferase: cobM (DK389_14480).
Step 6: Precorrin 5 <=> Precorrin 6X. Precorrin 6X + Acetate + S-Adenosyl-L-homocysteine <=> Precorrin 5 + S-Adenosyl-L-methionine + H2O (R05219, EC 2.1.1.152). Catalysed by precorrin-6A synthase: DK389_26580.
Step 7: Precorrin 6X <=> Precorrin 6Y. Precorrin 6Y + NADP+ <=> Precorrin 6X + NADPH + H+ (R05150, EC 1.3.1.54). Catalysed by precorrin-6A/cobalt-precorrin-6A reductase: DK389_14495.
Step 8: Precorrin 6Y <=> Precorrin 8X. 2 S-Adenosyl-L-methionine + Precorrin 6Y <=> 2 S-Adenosyl-L-homocysteine + Precorrin 8X + CO2 (R05149, EC 2.1.1.132). Catalysed by precorrin-6B C5,15-methyltransferase / cobalt-precorrin-6B C5,C15-methyltransferase: DK389_14490.
Step 9: Precorrin 8X <=> Hydrogenobyrinate (R05177, EC 5.4.99.61). Catalysed by precorrin-8X/cobalt-precorrin-8 methylmutase: DK389_14510.
Step 10: Hydrogenobyrinate <=> Hydrogenobyrinate a,c diamide. Hydrogenobyrinate + 2 L-Glutamine + 2 ATP + 2 H2O <=> Hydrogenobyrinate a,c diamide + 2 Orthophosphate + 2 L-Glutamate + 2 ADP (R05224, EC 6.3.5.9). Catalysed by cobyrinic acid a,c-diamide synthase: DK389_14475.
Step 11: Hydrogenobyrinate a,c diamide <=> Cob(II)yrinate a,c diamide. Hydrogenobyrinate a,c diamide + Cobalt ion + ATP + H2O <=> Cob(II)yrinate a,c diamide + Orthophosphate + ADP + H+ (R05227, EC 6.6.1.2). Catalysed by cobaltochelatase CobS: cobS (DK389_09065); cobaltochelatase CobT: cobT (DK389_09075).

Cobalamin biosynthesis, anaerobic, uroporphyrinogen III => sirohydrochlorin => cobyrinate a,c-diamide (module M00924, partly present)
Step 1: Uroporphyrinogen III <=> Precorrin 2. Reaction R03194 (cobA), as in step 1 of module M00925.
Step 2: Precorrin 2 <=> Sirohydrochlorin. Precorrin 2 + NAD+ <=> Sirohydrochlorin + NADH + H+ (R03947, EC 1.3.1.76). Catalysed by uroporphyrin-III C-methyltransferase / precorrin-2 dehydrogenase / sirohydrochlorin ferrochelatase: cobA.
Step 3: Sirohydrochlorin <=> Cobalt-sirohydrochlorin. Reaction R05807. No gene is listed for this step.
Step 4: Cobalt-sirohydrochlorin <=> Cobalt-factor III. Cobalt-sirohydrochlorin + S-Adenosyl-L-methionine <=> Cobalt-factor III + S-Adenosyl-L-homocysteine (R05808, EC 2.1.1.151). Catalysed by precorrin-2/cobalt-factor-2 C20-methyltransferase: DK389_14505.
Step 5: Cobalt-factor III <=> Cobalt-precorrin 4. S-Adenosyl-L-methionine + Cobalt-factor III + Reduced acceptor <=> S-Adenosyl-L-homocysteine + Cobalt-precorrin 4 + Acceptor (R11580, EC 2.1.1.272). Catalysed by precorrin-3B C17-methyltransferase / cobalt-factor III methyltransferase: cobJ.
Step 6: Cobalt-precorrin 4 <=> Cobalt-precorrin 5A. Cobalt-precorrin 4 + S-Adenosyl-L-methionine <=> Cobalt-precorrin 5A + S-Adenosyl-L-homocysteine (R05810, EC 2.1.1.271). Catalysed by precorrin-4/cobalt-precorrin-4 C11-methyltransferase: cobM.
Step 7: Cobalt-precorrin 5A <=> Cobalt-precorrin 5B. Cobalt-precorrin 5A + H2O <=> Cobalt-precorrin 5B + Acetaldehyde (R07772, EC 3.7.1.12). Catalysed by cobalt-precorrin 5A hydrolase: DK389_14485.
Step 8: Cobalt-precorrin 5B <=> Cobalt-precorrin 6. Reaction R07773. No gene is listed for this step.
Step 9: Cobalt-precorrin 6 <=> Cobalt-dihydro-precorrin 6. Cobalt-precorrin 6 + NADH + H+ <=> Cobalt-dihydro-precorrin 6 + NAD+ (R05812, EC 1.3.1.106). Catalysed by precorrin-6A/cobalt-precorrin-6A reductase: DK389_14495.
Step 10: Cobalt-dihydro-precorrin 6 <=> Cobalt-precorrin 7. Cobalt-dihydro-precorrin 6 + S-Adenosyl-L-methionine <=> Cobalt-precorrin 7 + S-Adenosyl-L-homocysteine + CO2 (R07774, EC 2.1.1.196). Catalysed by precorrin-6B C5,15-methyltransferase / cobalt-precorrin-6B C5,C15-methyltransferase: DK389_14490.
Step 11: Cobalt-precorrin 7 <=> Cobalt-precorrin 8. Cobalt-precorrin 7 + S-Adenosyl-L-methionine <=> Cobalt-precorrin 8 + S-Adenosyl-L-homocysteine (R07775, EC 2.1.1.289). Catalysed by precorrin-6B C5,15-methyltransferase / cobalt-precorrin-6B C5,C15-methyltransferase: DK389_14490.
Step 12: Cobalt-precorrin 8 <=> Cobyrinate (R05814, EC 5.4.99.60). Catalysed by precorrin-8X/cobalt-precorrin-8 methylmutase: DK389_14510.
Step 13: Cobyrinate <=> Cob(II)yrinate a,c diamide. Cobyrinate + 2 L-Glutamine + 2 ATP + 2 H2O <=> Cob(II)yrinate a,c diamide + 2 L-Glutamate + 2 ADP + 2 Orthophosphate (R05815, EC 6.3.5.11). Catalysed by cobyrinic acid a,c-diamide synthase: DK389_14475.

Cobalamin biosynthesis, cobyrinate a,c-diamide => cobalamin (module M00122, partly present)
Step 1: Cob(II)yrinate a,c diamide <=> Adenosyl cobyrinate a,c diamide. 2 ATP + 2 Cob(II)yrinate a,c diamide + [Reduced NADPH---hemoprotein reductase] <=> 2 Triphosphate + 2 Adenosyl cobyrinate a,c diamide + [Oxidized NADPH---hemoprotein reductase] (R12184, EC 2.5.1.17). Catalysed by cob(I)alamin adenosyltransferase: DK389_15695; cob(I)alamin adenosyltransferase: cobO (DK389_14550).
Step 2: Adenosyl cobyrinate a,c diamide <=> Adenosyl cobyrinate hexaamide. Adenosyl cobyrinate a,c diamide + 4 L-Glutamine + 4 ATP + 4 H2O <=> Adenosyl cobyrinate hexaamide + 4 L-Glutamate + 4 Orthophosphate + 4 ADP (R05225, EC 6.3.5.10). Catalysed by adenosylcobyric acid synthase: DK389_14555.
Step 3: Adenosyl cobyrinate hexaamide <=> Adenosyl cobinamide. ATP + Adenosyl cobyrinate hexaamide + (R)-1-Aminopropan-2-ol <=> ADP + Orthophosphate + Adenosyl cobinamide (R07302, EC 6.3.1.10). Catalysed by cobalamin biosynthesis protein CobC: DK389_14565; adenosylcobinamide-phosphate synthase: DK389_14560.
Step 4: Adenosyl cobinamide <=> Adenosyl cobinamide phosphate. Adenosyl cobinamide + ATP <=> Adenosyl cobinamide phosphate + ADP (R05221, EC 2.7.1.156). Catalysed by adenosylcobinamide kinase / adenosylcobinamide-phosphate guanylyltransferase: DK389_14545. Alternatively: Adenosyl cobinamide + GTP <=> Adenosyl cobinamide phosphate + GDP (R06558, EC 2.7.1.156). Catalysed by adenosylcobinamide kinase / adenosylcobinamide-phosphate guanylyltransferase: DK389_14545.
- Alternative to steps 3-4: Adenosyl cobyrinate hexaamide <=> Adenosyl cobinamide phosphate. Adenosyl cobyrinate hexaamide + D-1-Aminopropan-2-ol O-phosphate + ATP <=> Adenosyl cobinamide phosphate + ADP + Orthophosphate (R06529, EC 6.3.1.10). Catalysed by cobalamin biosynthesis protein CobC: DK389_14565; adenosylcobinamide-phosphate synthase: DK389_14560.
Step 5: Adenosyl cobinamide phosphate <=> Adenosine-GDP-cobinamide. Adenosyl cobinamide phosphate + GTP <=> Adenosine-GDP-cobinamide + Diphosphate (R05222, EC 2.7.7.62). Catalysed by adenosylcobinamide kinase / adenosylcobinamide-phosphate guanylyltransferase: DK389_14545.
Step 6: New starting compound: Dimethylbenzimidazole <=> N1-(5-Phospho-alpha-D-ribosyl)-5,6-dimethylbenzimidazole. Nicotinate D-ribonucleotide + Dimethylbenzimidazole <=> Nicotinate + N1-(5-Phospho-alpha-D-ribosyl)-5,6-dimethylbenzimidazole + H+ (R04148, EC 2.4.2.21). Catalysed by nicotinate-nucleotide--dimethylbenzimidazole phosphoribosyltransferase: cobT (DK389_15080).
Step 7: N1-(5-Phospho-alpha-D-ribosyl)-5,6-dimethylbenzimidazole <=> alpha-Ribazole. Reaction R04594. No gene is listed for this step.
Step 8: Adenosine-GDP-cobinamide + alpha-Ribazole <=> Cobamide coenzyme. Cobamide coenzyme + GMP <=> Adenosine-GDP-cobinamide + alpha-Ribazole (R05223, EC 2.7.8.26). Catalysed by adenosylcobinamide-GDP ribazoletransferase: cobS (DK389_15075).

Pimeloyl-ACP biosynthesis, BioC-BioH pathway, malonyl-ACP => pimeloyl-ACP (module M00572, partly present)
Step 1: Malonyl-[acyl-carrier protein] <=> Malonyl-[acp] methyl ester. S-Adenosyl-L-methionine + Malonyl-[acyl-carrier protein] <=> S-Adenosyl-L-homocysteine + Malonyl-[acp] methyl ester (R09543, EC 2.1.1.197). Catalysed by malonyl-CoA O-methyltransferase: DK389_11790.
Step 2: Malonyl-[acp] methyl ester <=> 3-Ketoglutaryl-[acp] methyl ester. Malonyl-[acp] methyl ester + Malonyl-[acyl-carrier protein] <=> 3-Ketoglutaryl-[acp] methyl ester + CO2 + Acyl-carrier protein (R10115, EC 2.3.1.179, 2.3.1.41). Catalysed by 3-oxoacyl-[acyl-carrier-protein] synthase I: DK389_07380; 3-oxoacyl-[acyl-carrier-protein] synthase II: fabF, DK389_30680, DK389_30685.
Step 3: 3-Ketoglutaryl-[acp] methyl ester <=> 3-Hydroxyglutaryl-[acp] methyl ester. 3-Ketoglutaryl-[acp] methyl ester + NADPH + H+ <=> 3-Hydroxyglutaryl-[acp] methyl ester + NADP+ (R10116, EC 1.1.1.100). Catalysed by 3-oxoacyl-[acyl-carrier protein] reductase: DK389_11960, fabG, DK389_23585, DK389_26780, DK389_26945.
Step 4: 3-Hydroxyglutaryl-[acp] methyl ester <=> Enoylglutaryl-[acp] methyl ester. 3-Hydroxyglutaryl-[acp] methyl ester <=> Enoylglutaryl-[acp] methyl ester + H2O (R10117, EC 4.2.1.59). Catalysed by 3-hydroxyacyl-[acyl-carrier-protein] dehydratase: fabZ, DK389_30690.
Step 5: Enoylglutaryl-[acp] methyl ester <=> Glutaryl-[acp] methyl ester. Enoylglutaryl-[acp] methyl ester + NADPH + H+ <=> Glutaryl-[acp] methyl ester + NADP+ (R10118, EC 1.3.1.10). Catalysed by enoyl-[acyl-carrier protein] reductase I: DK389_05115, DK389_07385, DK389_20195.
Step 6: Glutaryl-[acp] methyl ester <=> 3-Ketopimeloyl-[acp] methyl ester. Glutaryl-[acp] methyl ester + Malonyl-[acyl-carrier protein] <=> 3-Ketopimeloyl-[acp] methyl ester + CO2 + Acyl-carrier protein (R10119, EC 2.3.1.179, 2.3.1.41). Catalysed by 3-oxoacyl-[acyl-carrier-protein] synthase I: DK389_07380; 3-oxoacyl-[acyl-carrier-protein] synthase II: fabF, DK389_30680, DK389_30685.
Step 7: 3-Ketopimeloyl-[acp] methyl ester <=> 3-Hydroxypimeloyl-[acp] methyl ester. 3-Ketopimeloyl-[acp] methyl ester + NADPH + H+ <=> 3-Hydroxypimeloyl-[acp] methyl ester + NADP+ (R10120, EC 1.1.1.100). Catalysed by 3-oxoacyl-[acyl-carrier protein] reductase: DK389_11960, fabG, DK389_23585, DK389_26780, DK389_26945.
Step 8: 3-Hydroxypimeloyl-[acp] methyl ester <=> Enoylpimeloyl-[acp] methyl ester. 3-Hydroxypimeloyl-[acp] methyl ester <=> Enoylpimeloyl-[acp] methyl ester + H2O (R10121, EC 4.2.1.59). Catalysed by 3-hydroxyacyl-[acyl-carrier-protein] dehydratase: fabZ, DK389_30690.
Step 9: Enoylpimeloyl-[acp] methyl ester <=> Pimeloyl-[acyl-carrier protein] methyl ester. Enoylpimeloyl-[acp] methyl ester + NADPH + H+ <=> Pimeloyl-[acyl-carrier protein] methyl ester + NADP+ (R10122, EC 1.3.1.10). Catalysed by enoyl-[acyl-carrier protein] reductase I: DK389_05115, DK389_07385, DK389_20195.
Step 10: Pimeloyl-[acyl-carrier protein] methyl ester <=> Pimeloyl-[acyl-carrier protein]. Reaction R09725. No gene is listed for this step.

Riboflavin biosynthesis, plants and bacteria, GTP => riboflavin/FMN/FAD (module M00125, partly present)
Step 1: GTP <=> 2,5-Diamino-6-(5-phospho-D-ribosylamino)pyrimidin-4(3H)-one. GTP + 4 H2O <=> Formate + 2,5-Diamino-6-(5-phospho-D-ribosylamino)pyrimidin-4(3H)-one + 2 Orthophosphate (R00425, EC 3.5.4.25). Catalysed by 3,4-dihydroxy 2-butanone 4-phosphate synthase / GTP cyclohydrolase II: ribB (DK389_19075).
Step 2: 2,5-Diamino-6-(5-phospho-D-ribosylamino)pyrimidin-4(3H)-one <=> 5-Amino-6-(5'-phosphoribosylamino)uracil. 2,5-Diamino-6-(5-phospho-D-ribosylamino)pyrimidin-4(3H)-one + H2O <=> 5-Amino-6-(5'-phosphoribosylamino)uracil + Ammonia (R03459, EC 3.5.4.26). Catalysed by diaminohydroxyphosphoribosylaminopyrimidine deaminase / 5-amino-6-(5-phosphoribosylamino)uracil reductase: ribD (DK389_04220).
Step 3: 5-Amino-6-(5'-phosphoribosylamino)uracil <=> 5-Amino-6-(5'-phospho-D-ribitylamino)uracil. 5-Amino-6-(5'-phospho-D-ribitylamino)uracil + NADP+ <=> 5-Amino-6-(5'-phosphoribosylamino)uracil + NADPH + H+ (R03458, EC 1.1.1.193). Catalysed by diaminohydroxyphosphoribosylaminopyrimidine deaminase / 5-amino-6-(5-phosphoribosylamino)uracil reductase: ribD.
Step 4: 5-Amino-6-(5'-phospho-D-ribitylamino)uracil <=> 5-Amino-6-(1-D-ribitylamino)uracil. Reaction R07280. No gene is listed for this step.
Step 5: New starting compound: D-Ribulose 5-phosphate <=> L-3,4-Dihydroxybutan-2-one 4-phosphate. D-Ribulose 5-phosphate <=> L-3,4-Dihydroxybutan-2-one 4-phosphate + Formate (R07281, EC 4.1.99.12). Catalysed by 3,4-dihydroxy 2-butanone 4-phosphate synthase / GTP cyclohydrolase II: ribB.
Step 6: 5-Amino-6-(1-D-ribitylamino)uracil + L-3,4-Dihydroxybutan-2-one 4-phosphate <=> 6,7-Dimethyl-8-(D-ribityl)lumazine. 5-Amino-6-(1-D-ribitylamino)uracil + L-3,4-Dihydroxybutan-2-one 4-phosphate <=> 6,7-Dimethyl-8-(D-ribityl)lumazine + 2 H2O + Orthophosphate (R04457, EC 2.5.1.78). Catalysed by 6,7-dimethyl-8-ribityllumazine synthase: DK389_04210.
Step 7: 6,7-Dimethyl-8-(D-ribityl)lumazine <=> Riboflavin. 2 6,7-Dimethyl-8-(D-ribityl)lumazine <=> Riboflavin + 5-Amino-6-(1-D-ribitylamino)uracil (R00066, EC 2.5.1.9). Catalysed by riboflavin synthase: DK389_04215.
Step 8: Riboflavin <=> FMN. ATP + Riboflavin <=> ADP + FMN (R00549, EC 2.7.1.26). Catalysed by riboflavin kinase / FMN adenylyltransferase: DK389_11565.
Step 9: FMN <=> FAD. ATP + FMN <=> Diphosphate + FAD (R00161, EC 2.7.7.2). Catalysed by riboflavin kinase / FMN adenylyltransferase: DK389_11565.

Formaldehyde assimilation, serine pathway (module M00346, partly present)
Step 1: Glycine <=> L-Serine. Reaction R00945 (glyA), as in step 1 of module M00140.
Step 2: L-Serine <=> Hydroxypyruvate. L-Serine + Glyoxylate <=> Hydroxypyruvate + Glycine (R00588, EC 2.6.1.45). Catalysed by alanine-glyoxylate transaminase / serine-glyoxylate transaminase / serine-pyruvate transaminase: DK389_04815, DK389_15325.
Step 3: Hydroxypyruvate <=> D-Glycerate. D-Glycerate + NAD+ <=> Hydroxypyruvate + NADH + H+ (R01388, EC 1.1.1.26). Catalysed by glyoxylate reductase: DK389_07355.
Step 4: D-Glycerate <=> 2-Phospho-D-glycerate. D-Glycerate + ATP <=> 2-Phospho-D-glycerate + ADP (R08572, EC 2.7.1.165). Catalysed by glycerate 2-kinase: DK389_31340.
Step 5: 2-Phospho-D-glycerate <=> Phosphoenolpyruvate. Reaction R00658 (DK389_26180), as in step 2 of module M00003.
Step 6: Phosphoenolpyruvate <=> Oxaloacetate. Orthophosphate + Oxaloacetate <=> H2O + Phosphoenolpyruvate + CO2 (R00345, EC 4.1.1.31). Catalysed by phosphoenolpyruvate carboxylase: DK389_15355.
Step 7: Oxaloacetate <=> (S)-Malate. Reaction R00342. No gene is listed for this step.
Step 8: (S)-Malate <=> L-Malyl-CoA. ATP + (S)-Malate + CoA <=> ADP + Orthophosphate + L-Malyl-CoA (R01256, EC 6.2.1.9). Catalysed by malate-CoA ligase subunit alpha: DK389_15350; malate-CoA ligase subunit beta: DK389_15345.
Step 9: L-Malyl-CoA <=> Glyoxylate. Reaction R00473 (DK389_15360, DK389_27325), as in step 10 of module M00373.
Step 10: Glyoxylate <=> Glycine. Reaction R00588 (DK389_04815, DK389_15325), as in step 2 of module M00346.

Deoxyribonucleotide biosynthesis, ADP/GDP/CDP/UDP => dATP/dGTP/dCTP/dUTP (module M00053, partly present)
Step 1: ADP <=> dADP. dADP + Thioredoxin disulfide + H2O <=> Thioredoxin + ADP (R02017, EC 1.17.4.1). Catalysed by ribonucleoside-diphosphate reductase alpha chain: DK389_04935.
Step 2: dADP <=> dATP. ATP + dADP <=> ADP + dATP (R01137, EC 2.7.4.6). Catalysed by nucleoside-diphosphate kinase: DK389_20435.
Step 3: New starting compound: GDP <=> dGDP. dGDP + Thioredoxin disulfide + H2O <=> GDP + Thioredoxin (R02019, EC 1.17.4.1). Catalysed by ribonucleoside-diphosphate reductase alpha chain: DK389_04935.
Step 4: dGDP <=> dGTP. ATP + dGDP <=> ADP + dGTP (R01857, EC 2.7.4.6). Catalysed by nucleoside-diphosphate kinase: DK389_20435.
Step 5: New starting compound: CDP <=> dCDP. dCDP + Thioredoxin disulfide + H2O <=> Thioredoxin + CDP (R02024, EC 1.17.4.1). Catalysed by ribonucleoside-diphosphate reductase alpha chain: DK389_04935.
Step 6: dCDP <=> dCTP. ATP + dCDP <=> ADP + dCTP (R02326, EC 2.7.4.6). Catalysed by nucleoside-diphosphate kinase: DK389_20435.
Step 7: New starting compound: UDP <=> dUDP. dUDP + Thioredoxin disulfide + H2O <=> Thioredoxin + UDP (R02018, EC 1.17.4.1). Catalysed by ribonucleoside-diphosphate reductase alpha chain: DK389_04935.
Step 8: dUDP <=> dUTP. ATP + dUDP <=> ADP + dUTP (R02331, EC 2.7.4.6). Catalysed by nucleoside-diphosphate kinase: DK389_20435.

KDO2-lipid A biosynthesis, Raetz pathway, LpxL-LpxM type (module M00060, partly present)
Step 1: UDP-N-acetyl-alpha-D-glucosamine <=> UDP-3-O-(3-hydroxytetradecanoyl)-N-acetylglucosamine. (3R)-3-Hydroxytetradecanoyl-[acyl-carrier protein] + UDP-N-acetyl-alpha-D-glucosamine <=> Acyl-carrier protein + UDP-3-O-(3-hydroxytetradecanoyl)-N-acetylglucosamine (R04567, EC 2.3.1.129). Catalysed by UDP-N-acetylglucosamine acyltransferase: DK389_16715.
Step 2: UDP-3-O-(3-hydroxytetradecanoyl)-N-acetylglucosamine <=> UDP-3-O-(3-hydroxytetradecanoyl)-D-glucosamine. UDP-3-O-(3-hydroxytetradecanoyl)-N-acetylglucosamine + H2O <=> UDP-3-O-(3-hydroxytetradecanoyl)-D-glucosamine + Acetate (R04587, EC 3.5.1.108). Catalysed by UDP-3-O-[3-hydroxymyristoyl] N-acetylglucosamine deacetylase: DK389_13390, DK389_21900.
Step 3: UDP-3-O-(3-hydroxytetradecanoyl)-D-glucosamine <=> UDP-2,3-bis(3-hydroxytetradecanoyl)glucosamine. UDP-3-O-(3-hydroxytetradecanoyl)-D-glucosamine + (3R)-3-Hydroxytetradecanoyl-[acyl-carrier protein] <=> UDP-2,3-bis(3-hydroxytetradecanoyl)glucosamine + Acyl-carrier protein (R04550, EC 2.3.1.191). Catalysed by UDP-3-O-[3-hydroxymyristoyl] glucosamine N-acyltransferase: lpxD (DK389_16700).
Step 4: UDP-2,3-bis(3-hydroxytetradecanoyl)glucosamine <=> Lipid X. Reaction R04549. No gene is listed for this step.
Step 5: UDP-2,3-bis(3-hydroxytetradecanoyl)glucosamine + Lipid X <=> Lipid A disaccharide. UDP-2,3-bis(3-hydroxytetradecanoyl)glucosamine + Lipid X <=> UDP + Lipid A disaccharide (R04606, EC 2.4.1.182). Catalysed by lipid-A-disaccharide synthase: lpxB (DK389_16720).
Step 6: Lipid A disaccharide <=> 2,3,2'3'-Tetrakis(3-hydroxytetradecanoyl)-D-glucosaminyl-1,6-beta-D-glucosamine 1,4'-bisphosphate. ATP + Lipid A disaccharide <=> ADP + 2,3,2'3'-Tetrakis(3-hydroxytetradecanoyl)-D-glucosaminyl-1,6-beta-D-glucosamine 1,4'-bisphosphate (R04657, EC 2.7.1.130). Catalysed by tetraacyldisaccharide 4'-kinase: DK389_07055.
Step 7: 2,3,2'3'-Tetrakis(3-hydroxytetradecanoyl)-D-glucosaminyl-1,6-beta-D-glucosamine 1,4'-bisphosphate <=> 3-Deoxy-D-manno-octulosonyl-lipid IV(A). 2,3,2'3'-Tetrakis(3-hydroxytetradecanoyl)-D-glucosaminyl-1,6-beta-D-glucosamine 1,4'-bisphosphate + CMP-3-deoxy-D-manno-octulosonate <=> 3-Deoxy-D-manno-octulosonyl-lipid IV(A) + CMP (R04658, EC 2.4.99.12). Catalysed by 3-deoxy-D-manno-octulosonic-acid transferase: DK389_07050.
Step 8: 3-Deoxy-D-manno-octulosonyl-lipid IV(A) <=> KDO2-lipid IVA. 3-Deoxy-D-manno-octulosonyl-lipid IV(A) + CMP-3-deoxy-D-manno-octulosonate <=> KDO2-lipid IVA + CMP (R05074, EC 2.4.99.13). Catalysed by 3-deoxy-D-manno-octulosonic-acid transferase: DK389_07050.
Step 9: KDO2-lipid IVA <=> Lauroyl-KDO2-lipid IV(A). Dodecanoyl-[acyl-carrier protein] + KDO2-lipid IVA <=> Lauroyl-KDO2-lipid IV(A) + Acyl-carrier protein (R05146, EC 2.3.1.241). Catalysed by Kdo2-lipid IVA lauroyltransferase/acyltransferase: DK389_30660.
Step 10: Lauroyl-KDO2-lipid IV(A) <=> KDO2-lipid A. Reaction R05075. No gene is listed for this step.

Methionine biosynthesis, aspartate => homoserine => methionine (module M00017, partly present)
Step 1: L-Aspartate <=> 4-Phospho-L-aspartate. Reaction R00480 (DK389_17280), as in step 1 of module M00016.
Step 2: 4-Phospho-L-aspartate <=> L-Aspartate 4-semialdehyde. Reaction R02291 (DK389_00930), as in step 2 of module M00016.
Step 3: L-Aspartate 4-semialdehyde <=> L-Homoserine. Reaction R01773 (DK389_19900), as in step 3 of module M00018. Alternatively: Reaction R01775 (DK389_19900), as in step 3 of module M00018.
Step 4: L-Homoserine <=> O-Succinyl-L-homoserine. Succinyl-CoA + L-Homoserine <=> CoA + O-Succinyl-L-homoserine (R01777, EC 2.3.1.46). Catalysed by homoserine O-acetyltransferase/O-succinyltransferase: DK389_10915; homoserine O-succinyltransferase/O-acetyltransferase: DK389_11915.
Step 5: O-Succinyl-L-homoserine <=> L-Cystathionine. O-Succinyl-L-homoserine + L-Cysteine <=> L-Cystathionine + Succinate (R03260, EC 2.5.1.48). Catalysed by cystathionine gamma-synthase: DK389_11010, metB (DK389_28560).
Step 6: From the product of step 3: L-Homoserine <=> O-Phospho-L-homoserine. Reaction R01771 (thrB), as in step 4 of module M00018.
Step 7: O-Phospho-L-homoserine <=> L-Cystathionine. Reaction R13363. No gene is listed for this step.
Step 8: L-Cystathionine <=> L-Homocysteine. Reaction R01286. No gene is listed for this step.
Step 9: L-Homocysteine <=> L-Methionine. 5-Methyltetrahydrofolate + L-Homocysteine <=> Tetrahydrofolate + L-Methionine (R00946, EC 2.1.1.13). Catalysed by 5-methyltetrahydrofolate--homocysteine methyltransferase: DK389_14630.

Heme biosynthesis, plants and bacteria, glutamate => heme (module M00121, partly present)
Step 1: L-Glutamate <=> L-Glutamyl-tRNA(Glu). tRNA(Glu) + L-Glutamate + ATP <=> L-Glutamyl-tRNA(Glu) + Diphosphate + AMP (R05578, EC 6.1.1.17). Catalysed by glutamyl-tRNA synthetase: DK389_03545, DK389_16730.
Step 2: L-Glutamyl-tRNA(Glu) <=> (S)-4-Amino-5-oxopentanoate. Reaction R04109. No gene is listed for this step.
Step 3: (S)-4-Amino-5-oxopentanoate <=> 5-Aminolevulinate. Reaction R02272. No gene is listed for this step.
Step 4: 5-Aminolevulinate <=> Porphobilinogen. 2 5-Aminolevulinate <=> Porphobilinogen + 2 H2O (R00036, EC 4.2.1.24). Catalysed by porphobilinogen synthase: DK389_06445.
Step 5: Porphobilinogen <=> Hydroxymethylbilane. 4 Porphobilinogen + H2O <=> Hydroxymethylbilane + 4 Ammonia (R00084, EC 2.5.1.61). Catalysed by hydroxymethylbilane synthase: DK389_01700.
Step 6: Hydroxymethylbilane <=> Uroporphyrinogen III. Reaction R03165. No gene is listed for this step.
Step 7: Uroporphyrinogen III <=> Coproporphyrinogen III. Uroporphyrinogen III <=> Coproporphyrinogen III + 4 CO2 (R03197, EC 4.1.1.37). Catalysed by uroporphyrinogen decarboxylase: DK389_11195.
Step 8: Coproporphyrinogen III <=> Protoporphyrinogen IX. Coproporphyrinogen III + Oxygen <=> Protoporphyrinogen IX + 2 CO2 + 2 H2O (R03220, EC 1.3.3.3). Catalysed by coproporphyrinogen III oxidase: DK389_00625. Alternatively: Coproporphyrinogen III + 2 S-Adenosyl-L-methionine <=> Protoporphyrinogen IX + 2 CO2 + 2 L-Methionine + 2 5'-Deoxyadenosine (R06895, EC 1.3.98.3). Catalysed by oxygen-independent coproporphyrinogen III oxidase: hemN (DK389_02265).
Step 9: Protoporphyrinogen IX <=> Protoporphyrin. Protoporphyrinogen IX + 3 Acceptor <=> Protoporphyrin + 3 Reduced acceptor (R12605, EC 1.3.99.-). Catalysed by protoporphyrinogen IX oxidase: hemJ (DK389_11200).
Step 10: Protoporphyrin <=> Heme. Protoporphyrin + Fe2+ <=> Heme + 2 H+ (R00310, EC 4.98.1.1). Catalysed by protoporphyrin/coproporphyrin ferrochelatase: DK389_10845.

Photorespiration (module M00532, partly present)
Step 1: D-Ribulose 1,5-bisphosphate <=> 2-Phosphoglycolate + 3-Phospho-D-glycerate. Reaction R03140. No gene is listed for this step.
Step 2: 2-Phosphoglycolate <=> Glycolate. 2-Phosphoglycolate + H2O <=> Glycolate + Orthophosphate (R01334, EC 3.1.3.18). Catalysed by phosphoglycolate phosphatase: DK389_01510, DK389_04170, DK389_17140.
Step 3: Glycolate + Oxygen <=> Glyoxylate + Hydrogen peroxide (R00475, EC 1.1.3.15). Catalysed by glycolate dehydrogenase FAD-linked subunit: DK389_11810; glycolate dehydrogenase FAD-binding subunit: DK389_17015; glycolate dehydrogenase iron-sulfur subunit: DK389_17020.
Step 4: Hydrogen peroxide => Oxygen. 2 Hydrogen peroxide <=> Oxygen + 2 H2O (R00009, EC 1.11.1.6). Catalysed by catalase: DK389_02140, DK389_18735, DK389_19655, DK389_30445.
Step 5: From the product of step 3: Glyoxylate + L-Glutamate <=> 2-Oxoglutarate + Glycine. Glycine + 2-Oxoglutarate <=> Glyoxylate + L-Glutamate (R00372, EC 2.6.1.44). Catalysed by alanine-glyoxylate transaminase / serine-glyoxylate transaminase / serine-pyruvate transaminase: DK389_04815, DK389_15325.
- Alternative to step 5: Glyoxylate <=> Glycine. L-Alanine + Glyoxylate <=> Pyruvate + Glycine (R00369, EC 2.6.1.44). Catalysed by alanine-glyoxylate transaminase / serine-glyoxylate transaminase / serine-pyruvate transaminase: DK389_04815, DK389_15325.
Step 6: Glycine <=> L-Serine. Reaction R00945 (glyA), as in step 1 of module M00140.
Step 7: L-Serine + Glyoxylate <=> Hydroxypyruvate + Glycine. Reaction R00588 (DK389_04815, DK389_15325), as in step 2 of module M00346.
Step 8: Hydroxypyruvate <=> D-Glycerate. Reaction R01388 (DK389_07355), as in step 3 of module M00346.
Step 9: D-Glycerate <=> 3-Phospho-D-glycerate. Reaction R01514. No gene is listed for this step.
Step 10: From the product of step 7: Glycine <=> Ammonia. Reaction R01221 (gcvP, DK389_01125, DK389_12430, lpdA, DK389_27525, DK389_31090, gcvH), as in step 4 of module M00621.

C5 isoprenoid biosynthesis, non-mevalonate pathway (module M00096, partly present)
Step 1: D-Glyceraldehyde 3-phosphate + Pyruvate <=> 1-Deoxy-D-xylulose 5-phosphate. Reaction R05636. No gene is listed for this step.
Step 2: 1-Deoxy-D-xylulose 5-phosphate <=> 2-C-Methyl-D-erythritol 4-phosphate. 2-C-Methyl-D-erythritol 4-phosphate + NADP+ <=> 1-Deoxy-D-xylulose 5-phosphate + NADPH + H+ (R05688, EC 1.1.1.267). Catalysed by 1-deoxy-D-xylulose-5-phosphate reductoisomerase: DK389_16670.
Step 3: 2-C-Methyl-D-erythritol 4-phosphate <=> 4-(Cytidine 5'-diphospho)-2-C-methyl-D-erythritol. 2-C-Methyl-D-erythritol 4-phosphate + CTP <=> 4-(Cytidine 5'-diphospho)-2-C-methyl-D-erythritol + Diphosphate (R05633, EC 2.7.7.60). Catalysed by 2-C-methyl-D-erythritol 4-phosphate cytidylyltransferase / 2-C-methyl-D-erythritol 2,4-cyclodiphosphate synthase: ispDF (DK389_26415).
Step 4: 4-(Cytidine 5'-diphospho)-2-C-methyl-D-erythritol <=> 2-Phospho-4-(cytidine 5'-diphospho)-2-C-methyl-D-erythritol. 4-(Cytidine 5'-diphospho)-2-C-methyl-D-erythritol + ATP <=> 2-Phospho-4-(cytidine 5'-diphospho)-2-C-methyl-D-erythritol + ADP (R05634, EC 2.7.1.148). Catalysed by 4-diphosphocytidyl-2-C-methyl-D-erythritol kinase: DK389_17755.
